AGORA2 Streptococcus agalactiae PR06: Bile acid metabolism
Organism: Streptococcus agalactiae PR06
4 reactions and 8 genes.

- 7alpha,12alpha-Dihydroxy-3-oxochol-4-enoate <-> H2O + 12alpha-Hydroxy-3-oxochola-4,6-dienoate in the cytosol. 7alpha,12alpha-dihydroxy-3-oxochol-4-enoate hydro-lyase, encoded by WP_000022829.1.
- Glycodeoxycholic Acid + H2O -> deoxycholic acid + Glycine + H+ in the extracellular space. Glycodeoxycholate hydrolysis by bile salt hydrolase (EC 3.5.1.24), encoded by WP_001254339.1 or G423_RS0109225 or G423_RS0105795 or WP_000842267.1 or WP_025195799.1 or QOR44_RS00735 [WP_001231504.1].
- 3alpha,7alpha,12alpha,24-Tetrahydroxy-5beta-cholestanoyl-CoA + NAD+ <-> 3alpha,7alpha,12alpha-trihydroxy-24-oxo-5beta-cholestan-26-oyl-CoA(4-) + H+ + NADH in the cytosol. rxn03289, encoded by G423_RS0103210.
- H2O + Taurodeoxycholic acid -> deoxycholic acid + Taurine in the extracellular space. Taurodeoxycholate hydrolysis by bile salt hydrolase (EC 3.5.1.24), encoded by G423_RS0109225 or WP_001254339.1 or QOR44_RS00735 [WP_001231504.1] or WP_025195799.1 or WP_000842267.1 or G423_RS0105795.

Genes: WP_000022829.1, WP_001254339.1, G423_RS0109225, G423_RS0105795, WP_000842267.1, WP_025195799.1, QOR44_RS00735, G423_RS0103210